Alanine and Aspartate Metabolism in an organism or community that the file does not name
Subsystem of P3_B12 (Mvgnu/glyclact), a genome-scale metabolic model of an organism or community that the file does not name. It holds 6 reactions and 10 genes.
The model file names no subsystems; reactions are grouped by the subsystem or pathway that their identifiers have in BiGG, VMH, KEGG or MetaCyc, so a group may be only a fragment of its pathway.

- L-Alanine ⇌ D-Alanine in the cytosol. Alanine racemase (EC 5.1.1.1), encoded by FGFGBCHD_01497 or FGFGBCHD_02285.
- 2-Oxoglutarate + L-Alanine ⇌ L-Glutamate + Pyruvate in the cytosol. L-alanine transaminase (EC 2.6.1.2), encoded by FGFGBCHD_00175 or FGFGBCHD_01351.
- 2-Oxoglutarate + L-Aspartate ⇌ L-Glutamate + Oxaloacetate in the cytosol. Aspartate transaminase (EC 2.6.1.1), encoded by FGFGBCHD_01091 or FGFGBCHD_01351 or FGFGBCHD_01787.
- D-Aspartate ⇌ L-Aspartate in the cytosol. Aspartate racemase (EC 5.1.1.13), encoded by FGFGBCHD_02132.
- L-Aspartate + ATP + L-Glutamine + H2O → AMP + L-Asparagine + L-Glutamate + H+ + Diphosphate in the cytosol. Asparagine synthase (glutamine-hydrolysing) (EC 6.3.5.4), encoded by FGFGBCHD_00419 or FGFGBCHD_02130.
- L-Asparagine + H2O → L-Aspartate + Ammonium in the cytosol. L-asparaginase (EC 3.5.1.1, 3.5.1.38, 3.5.5.4), encoded by FGFGBCHD_01601.